Pathway: Biosynthesis of secondary metabolites - Acidovorax sacchari (part 2 of 2)
KEGG pathway asah01110
Organism: Acidovorax sacchari (Prokaryotes > Bacteria > Betaproteobacteria > Acidovorax)
Derived from the reference map by orthology, which does not show that the pathway is active here.
Only part of this genome's gene assignments is listed here.

## Further reactions
- 2-Methoxy-6-all-trans-polyprenyl-1,4-benzoquinol <=> 5-Methoxy-2-methyl-3-(all-trans-polyprenyl)benzene-1,4-diol. S-Adenosyl-L-methionine + 2-Methoxy-6-all-trans-polyprenyl-1,4-benzoquinol <=> S-Adenosyl-L-homocysteine + 5-Methoxy-2-methyl-3-(all-trans-polyprenyl)benzene-1,4-diol (R09737, EC 2.1.1.201). Catalysed by demethylmenaquinone methyltransferase / 2-methoxy-6-polyprenyl-1,4-benzoquinol methylase: ubiE.
- Uroporphyrinogen III <=> Precorrin 2. 2 S-Adenosyl-L-methionine + Uroporphyrinogen III <=> 2 S-Adenosyl-L-homocysteine + Precorrin 2 (R03194, EC 2.1.1.107). Catalysed by uroporphyrin-III C-methyltransferase: cobA (AVXHC19_31910).
- Indoleglycerol phosphate <=> Indole. Indoleglycerol phosphate <=> Indole + D-Glyceraldehyde 3-phosphate (R02340, EC 4.2.1.20). Catalysed by tryptophan synthase alpha chain: trpA.
- L-Methionine <=> S-Adenosyl-L-methionine. Orthophosphate + Diphosphate + S-Adenosyl-L-methionine <=> ATP + L-Methionine + H2O (R00177, EC 2.5.1.6). Catalysed by S-adenosylmethionine synthetase: metK (AVXHC19_09960).
- L-Serine <=> O-Acetyl-L-serine. L-Serine + Acetyl-CoA <=> O-Acetyl-L-serine + CoA (R00586, EC 2.3.1.30). Catalysed by serine O-acetyltransferase: cysE (AVXHC19_32290).
- 3-Methyl-2-oxobutanoic acid <=> 2-Dehydropantoate. 5,10-Methylenetetrahydrofolate + 3-Methyl-2-oxobutanoic acid + H2O <=> Tetrahydrofolate + 2-Dehydropantoate (R01226, EC 2.1.2.11). Catalysed by 3-methyl-2-oxobutanoate hydroxymethyltransferase: panB (AVXHC19_39040).
- (R)-Pantoate + beta-Alanine <=> Pantothenate. ATP + (R)-Pantoate + beta-Alanine <=> AMP + Diphosphate + Pantothenate (R02473, EC 6.3.2.1). Catalysed by pantoate--beta-alanine ligase: panC (AVXHC19_39050).
- L-Arogenate <=> L-Phenylalanine. L-Arogenate <=> L-Phenylalanine + H2O + CO2 (R00691, EC 4.2.1.51, 4.2.1.91). Catalysed by cyclohexadienyl dehydratase: pheC; chorismate mutase / prephenate dehydratase: pheA.
- L-Glutamate + L-Cysteine => gamma-L-Glutamyl-L-cysteine. ATP + L-Glutamate + L-Cysteine <=> ADP + Orthophosphate + gamma-L-Glutamyl-L-cysteine (R00894, EC 6.3.2.2). Catalysed by glutamate---cysteine ligase: gshA_1 (AVXHC19_30380), gshA_2 (AVXHC19_46230).
- L-Histidine => Hercynine. L-Histidine + 3 S-Adenosyl-L-methionine + H+ <=> Hercynine + 3 S-Adenosyl-L-homocysteine (R01169, EC 2.1.1.44). Catalysed by L-histidine Nalpha-methyltransferase: egtD (AVXHC19_23200).
- Acyl-carrier protein + Malonyl-CoA <=> Malonyl-[acyl-carrier protein]. Malonyl-CoA + Acyl-carrier protein <=> CoA + Malonyl-[acyl-carrier protein] (R01626, EC 2.3.1.39). Catalysed by [acyl-carrier-protein] S-malonyltransferase: fabD (AVXHC19_12280).
- Acetyl-CoA <=> Malonyl-CoA. ATP + Acetyl-CoA + HCO3- <=> ADP + Orthophosphate + Malonyl-CoA (R00742, EC 6.4.1.2). Catalysed by acetyl-CoA carboxylase, biotin carboxylase subunit: accC (AVXHC19_08290); acetyl-CoA carboxylase carboxyl transferase subunit beta: accD (AVXHC19_12580); acetyl-CoA carboxylase biotin carboxyl carrier protein: accB (AVXHC19_08280).
- Acetaldehyde <=> Acetate. Acetaldehyde + NAD+ + H2O <=> Acetate + NADH + H+ (R00710, EC 1.2.1.3). Catalysed by aldehyde dehydrogenase (NAD+): AVXHC19_31480.
- Malonyl-CoA <=> Dodecanoyl-[acyl-carrier protein]. Malonyl-CoA + Acetyl-CoA <=> Dodecanoyl-[acyl-carrier protein] (R11671). Catalysed by 3-oxoacyl-[acyl-carrier protein] reductase: AVXHC19_10930, AVXHC19_39880; enoyl-[acyl-carrier protein] reductase I: fabI_1 (AVXHC19_21180), fabI_2 (AVXHC19_32420); [acyl-carrier-protein] S-malonyltransferase: fabD.
- L-Aspartate <=> Oxaloacetate. L-Aspartate + 2-Oxoglutarate <=> Oxaloacetate + L-Glutamate (R00355, EC 2.6.1.1). Catalysed by aspartate aminotransferase: AVXHC19_29920.
- Pyruvate <=> Phosphoenolpyruvate. ATP + Pyruvate <=> ADP + Phosphoenolpyruvate (R00200, EC 2.7.1.40). Catalysed by pyruvate kinase: pyk (AVXHC19_46630).
- Pyruvate <=> Acetyl-CoA. Pyruvate + CoA + NAD+ <=> Acetyl-CoA + CO2 + NADH + H+ (R00209, EC 1.2.1.104). Catalysed by pyruvate dehydrogenase E1 component: aceE (AVXHC19_29040), mdeB (AVXHC19_29760); pyruvate dehydrogenase E2 component (dihydrolipoyllysine-residue acetyltransferase): aceF (AVXHC19_29030).
- Sinapyl alcohol <=> Syringyl lignin (R03919, EC 1.11.1.21). Catalysed by catalase-peroxidase: katG (AVXHC19_22780).
- L-Tyrosine <=> 3-(4-Hydroxyphenyl)pyruvate. L-Tyrosine + 2-Oxoglutarate <=> 3-(4-Hydroxyphenyl)pyruvate + L-Glutamate (R00734, EC 2.6.1.1). Catalysed by aspartate aminotransferase: AVXHC19_29920.
- Coniferyl alcohol <=> Guaiacyl lignin (R02596, EC 1.11.1.21). Catalysed by catalase-peroxidase: katG.
- 4-Coumaryl alcohol <=> p-Hydroxyphenyl lignin (R04007, EC 1.11.1.21). Catalysed by catalase-peroxidase: katG.
- Dimethylallyl diphosphate <=> tRNA containing 6-isopentenyladenosine. Dimethylallyl diphosphate + tRNA adenine <=> Diphosphate + tRNA containing 6-isopentenyladenosine (R01122, EC 2.5.1.75). Catalysed by tRNA dimethylallyltransferase: miaA (AVXHC19_13410).
- Dimethylallyl diphosphate <=> 1-Hydroxy-2-methyl-2-butenyl 4-diphosphate. Dimethylallyl diphosphate + 2 Oxidized ferredoxin + H2O <=> 1-Hydroxy-2-methyl-2-butenyl 4-diphosphate + 2 Reduced ferredoxin + 2 H+ (R08210, EC 1.17.7.4). Catalysed by 4-hydroxy-3-methylbut-2-en-1-yl diphosphate reductase: ispH.
- L-Valine <=> 3-Methyl-2-oxobutanoic acid. L-Valine + Pyruvate <=> 3-Methyl-2-oxobutanoic acid + L-Alanine (R01215, EC 2.6.1.66). Catalysed by alanine-synthesizing transaminase: AVXHC19_12830.
- 2-Oxoglutarate <=> Succinyl-CoA. 2-Oxoglutarate + CoA + NAD+ <=> Succinyl-CoA + CO2 + NADH + H+ (R08549, EC 1.2.1.105). Catalysed by 2-oxoglutarate dehydrogenase E2 component (dihydrolipoamide succinyltransferase): odhB (AVXHC19_21260).
- L-Glutamate <=> L-Glutamyl 5-phosphate. ATP + L-Glutamate <=> ADP + L-Glutamyl 5-phosphate (R00239, EC 2.7.2.11). Catalysed by glutamate 5-kinase: proB (AVXHC19_37510).
- L-Glutamate <=> N-Acetyl-L-glutamate. Acetyl-CoA + L-Glutamate <=> CoA + N-Acetyl-L-glutamate (R00259, EC 2.3.1.1). Catalysed by amino-acid N-acetyltransferase: argA (AVXHC19_27720).
- N-Acetyl-L-glutamate <=> N-Acetyl-L-glutamate 5-phosphate. ATP + N-Acetyl-L-glutamate <=> ADP + N-Acetyl-L-glutamate 5-phosphate (R02649, EC 2.7.2.8). Catalysed by acetylglutamate kinase: argB (AVXHC19_41580).
- Uroporphyrinogen I <=> Coproporphyrinogen I. Uroporphyrinogen I <=> Coproporphyrinogen I + 4 CO2 (R04972, EC 4.1.1.37). Catalysed by uroporphyrinogen decarboxylase: hemE.
- Heme <=> Heme O. Heme + H2O + trans,trans-Farnesyl diphosphate <=> Heme O + Diphosphate (R07411, EC 2.5.1.141). Catalysed by heme o synthase: cyoE (AVXHC19_39430).
- L-Serine <=> Pyruvate. L-Serine <=> Pyruvate + Ammonia (R00220, EC 4.3.1.19). Catalysed by threonine dehydratase: AVXHC19_01940.
- L-Serine <=> O-Phospho-L-serine. O-Phospho-L-serine + H2O <=> L-Serine + Orthophosphate (R00582, EC 3.1.3.3). Catalysed by phosphoserine phosphatase: serB (AVXHC19_16950).
- O-Phospho-L-serine <=> 3-Phosphonooxypyruvate. O-Phospho-L-serine + 2-Oxoglutarate <=> 3-Phosphonooxypyruvate + L-Glutamate (R04173, EC 2.6.1.52). Catalysed by phosphoserine aminotransferase: serC (AVXHC19_20960).
- L-Cystathionine <=> L-Homocysteine. L-Cystathionine + H2O <=> L-Homocysteine + Ammonia + Pyruvate (R01286, EC 4.4.1.13). Catalysed by cysteine-S-conjugate beta-lyase: AVXHC19_23900.
- L-Homocysteine <=> L-Methionine. 5-Methyltetrahydrofolate + L-Homocysteine <=> Tetrahydrofolate + L-Methionine (R00946, EC 2.1.1.13). Catalysed by 5-methyltetrahydrofolate--homocysteine methyltransferase: metH (AVXHC19_02930).
- 2-(2'-Methylthio)ethylmalic acid <=> 3-(2'-Methylthio)ethylmalic acid (R08620, EC 4.2.1.170). Catalysed by 3-isopropylmalate/(R)-2-methylmalate dehydratase large subunit: leuC.
- 2-Phospho-D-glycerate <=> Phosphoenolpyruvate. 2-Phospho-D-glycerate <=> Phosphoenolpyruvate + H2O (R00658, EC 4.2.1.11). Catalysed by enolase 1/2/3: eno (AVXHC19_13680).
- 2-Phospho-D-glycerate <=> 3-Phospho-D-glycerate (R01518, EC 5.4.2.11). Catalysed by 2,3-bisphosphoglycerate-dependent phosphoglycerate mutase: gpmA (AVXHC19_39100).
- Ammonia <=> L-Glutamine. L-Glutamine + H2O <=> L-Glutamate + Ammonia (R00256, EC 6.3.5.5). Catalysed by carbamoyl-phosphate synthase large subunit: carB; carbamoyl-phosphate synthase small subunit: carA.
- L-Proline <=> (S)-1-Pyrroline-5-carboxylate. L-Proline + NAD+ <=> (S)-1-Pyrroline-5-carboxylate + NADH + H+ (R01248, EC 1.5.1.2). Catalysed by pyrroline-5-carboxylate reductase: proC (AVXHC19_05990).
- L-Proline <=> (S)-1-Pyrroline-5-carboxylate. L-Proline + NADP+ <=> (S)-1-Pyrroline-5-carboxylate + NADPH + H+ (R01251, EC 1.5.1.2). Catalysed by pyrroline-5-carboxylate reductase: proC.
- L-Proline <=> (S)-1-Pyrroline-5-carboxylate. L-Proline + Quinone <=> (S)-1-Pyrroline-5-carboxylate + Hydroquinone (R01253, EC 1.5.5.2). Catalysed by RHH-type transcriptional regulator, proline utilization regulon repressor / proline dehydrogenase / delta 1-pyrroline-5-carboxylate dehydrogenase: putA (AVXHC19_20550).
- ATP + Glycerol <=> ADP + sn-Glycerol 3-phosphate (R00847, EC 2.7.1.30). Catalysed by glycerol kinase: glpK (AVXHC19_06000).
- Links D-Glyceraldehyde and D-Glycerate. D-Glyceraldehyde + NAD+ + H2O <=> D-Glycerate + NADH + H+ (R01752, EC 1.2.1.3). Catalysed by aldehyde dehydrogenase (NAD+): AVXHC19_31480.
- Phosphatidylserine <=> Phosphatidylethanolamine. Phosphatidylserine <=> Phosphatidylethanolamine + CO2 (R02055, EC 4.1.1.65). Catalysed by phosphatidylserine decarboxylase: asd_2 (AVXHC19_24700).
- Phosphatidate <=> CDP-diacylglycerol. CTP + Phosphatidate <=> Diphosphate + CDP-diacylglycerol (R01799, EC 2.7.7.41). Catalysed by phosphatidate cytidylyltransferase: AVXHC19_18660.
- Phosphatidylcholine <=> (9Z,12Z,15Z)-Octadecatrienoic acid. Phosphatidylcholine + H2O <=> 1-Acyl-sn-glycero-3-phosphocholine + (9Z,12Z,15Z)-Octadecatrienoic acid (R07859, EC 3.1.1.4). Catalysed by phospholipase A1/A2: AVXHC19_45370.
- Phosphatidylcholine <=> (9Z,12Z,15Z)-Octadecatrienoic acid. Phosphatidylcholine + H2O <=> 2-Acyl-sn-glycero-3-phosphocholine + (9Z,12Z,15Z)-Octadecatrienoic acid (R07860, EC 3.1.1.32). Catalysed by phospholipase A1/A2: AVXHC19_45370.
- ADP <=> ATP. ATP + NDP <=> ADP + Nucleoside triphosphate (R00331, EC 2.7.4.6). Catalysed by nucleoside-diphosphate kinase: ndk (AVXHC19_15290).
- N-Acetyl-L-glutamate 5-semialdehyde <=> N-Acetyl-L-glutamate 5-phosphate. N-Acetyl-L-glutamate 5-semialdehyde + Orthophosphate + NADP+ <=> N-Acetyl-L-glutamate 5-phosphate + NADPH + H+ (R03443, EC 1.2.1.38). Catalysed by N-acetyl-gamma-glutamyl-phosphate reductase: argC_1 (AVXHC19_02720), argC_2 (AVXHC19_47720).
- sn-Glycerol 3-phosphate <=> 1-Acyl-sn-glycerol 3-phosphate. Acyl phosphate + sn-Glycerol 3-phosphate <=> 1-Acyl-sn-glycerol 3-phosphate + Orthophosphate (R12241, EC 2.3.1.275). Catalysed by acyl phosphate:glycerol-3-phosphate acyltransferase: plsY (AVXHC19_18870).
- D-Ribulose 5-phosphate <=> D-Xylulose 5-phosphate (R01529, EC 5.1.3.1). Catalysed by ribulose-phosphate 3-epimerase: rpe (AVXHC19_05260).
- 2-Polyprenyl-6-methoxy-1,4-benzoquinone <=> 2-Polyprenyl-3-methyl-6-methoxy-1,4-benzoquinone. 2-Polyprenyl-6-methoxy-1,4-benzoquinone + S-Adenosyl-L-methionine <=> 2-Polyprenyl-3-methyl-6-methoxy-1,4-benzoquinone + S-Adenosyl-L-homocysteine (R08774). Catalysed by demethylmenaquinone methyltransferase / 2-methoxy-6-polyprenyl-1,4-benzoquinol methylase: ubiE.
- D-Fructose 1,6-bisphosphate <=> Glycerone phosphate + D-Glyceraldehyde 3-phosphate (R01068, EC 4.1.2.13). Catalysed by fructose-bisphosphate aldolase, class II: fba (AVXHC19_46580).
- D-Glyceraldehyde 3-phosphate <=> Glycerone phosphate (R01015, EC 5.3.1.1). Catalysed by triosephosphate isomerase (TIM): tpiA (AVXHC19_13080).
- D-Glyceraldehyde 3-phosphate <=> 3-Phospho-D-glyceroyl phosphate. D-Glyceraldehyde 3-phosphate + Orthophosphate + NAD+ <=> 3-Phospho-D-glyceroyl phosphate + NADH + H+ (R01061, EC 1.2.1.12). Catalysed by glyceraldehyde 3-phosphate dehydrogenase (phosphorylating): gap (AVXHC19_46700).
- D-Glyceraldehyde 3-phosphate + D-Fructose 6-phosphate <=> D-Erythrose 4-phosphate + D-Xylulose 5-phosphate. D-Fructose 6-phosphate + D-Glyceraldehyde 3-phosphate <=> D-Erythrose 4-phosphate + D-Xylulose 5-phosphate (R01067, EC 2.2.1.1). Catalysed by transketolase: tkt (AVXHC19_46690).
- D-Glyceraldehyde 3-phosphate + Sedoheptulose 7-phosphate <=> D-Xylulose 5-phosphate + D-Ribose 5-phosphate. Sedoheptulose 7-phosphate + D-Glyceraldehyde 3-phosphate <=> D-Ribose 5-phosphate + D-Xylulose 5-phosphate (R01641, EC 2.2.1.1). Catalysed by transketolase: tkt.
- D-Ribose 5-phosphate <=> D-Ribulose 5-phosphate (R01056, EC 5.3.1.6). Catalysed by ribose 5-phosphate isomerase A: rpiA (AVXHC19_29100).
- 2-Oxoadipate <=> Glutaryl-CoA. 2-Oxoadipate + CoA + NAD+ <=> Glutaryl-CoA + CO2 + NADH + H+ (R01933, EC 1.2.1.-). Catalysed by 2-oxoglutarate dehydrogenase E2 component (dihydrolipoamide succinyltransferase): odhB.
- Glutaryl-CoA <=> Crotonoyl-CoA. Glutaryl-CoA + Electron-transferring flavoprotein <=> Crotonoyl-CoA + Reduced electron-transferring flavoprotein + CO2 (R02488, EC 1.3.8.6). Catalysed by glutaryl-CoA dehydrogenase: AVXHC19_33170.
- Indole <=> L-Tryptophan. L-Serine + Indole <=> L-Tryptophan + H2O (R00674, EC 4.2.1.20). Catalysed by tryptophan synthase alpha chain: trpA.
- S-Adenosyl-L-methionine <=> S-Adenosylmethioninamine. S-Adenosyl-L-methionine + H+ <=> S-Adenosylmethioninamine + CO2 (R00178, EC 4.1.1.50). Catalysed by S-adenosylmethionine decarboxylase: speD (AVXHC19_46680).
- L-Arginine <=> Urea + L-Ornithine. L-Arginine + H2O <=> L-Ornithine + Urea (R00551, EC 3.5.3.1). Catalysed by arginase: rocF (AVXHC19_01450).
- L-Arginine <=> Agmatine. L-Arginine <=> Agmatine + CO2 (R00566, EC 4.1.1.19). Catalysed by arginine decarboxylase: AVXHC19_21160.
- Propanoyl-CoA <=> (S)-Methylmalonyl-CoA. ATP + Propanoyl-CoA + HCO3- <=> ADP + Orthophosphate + (S)-Methylmalonyl-CoA (R01859, EC 6.4.1.3). Catalysed by propionyl-CoA carboxylase alpha subunit: AVXHC19_28510.
- Isocitrate <=> Oxalosuccinate. Isocitrate + NADP+ <=> Oxalosuccinate + NADPH + H+ (R01899, EC 1.1.1.42). Catalysed by isocitrate dehydrogenase: icd (AVXHC19_27540).
- Oxalosuccinate <=> 2-Oxoglutarate. Oxalosuccinate <=> 2-Oxoglutarate + CO2 (R00268, EC 1.1.1.42). Catalysed by isocitrate dehydrogenase: icd.
- (S)-Malate <=> Oxaloacetate. (S)-Malate + Quinone <=> Oxaloacetate + Hydroquinone (R00361, EC 1.1.5.4). Catalysed by malate dehydrogenase (quinone): mqo (AVXHC19_12090).
- (S)-Malate <=> Fumarate. (S)-Malate <=> Fumarate + H2O (R01082, EC 4.2.1.2). Catalysed by fumarate hydratase, class I: AVXHC19_15990; fumarate hydratase, class II: fumC (AVXHC19_16010).
- alpha-D-Glucose 6-phosphate <=> beta-D-Glucose 6-phosphate (R02739, EC 5.3.1.9). Catalysed by glucose-6-phosphate isomerase: pgi (AVXHC19_09450).
- beta-D-Glucose 6-phosphate <=> D-Glucono-1,5-lactone 6-phosphate. beta-D-Glucose 6-phosphate + NADP+ <=> D-Glucono-1,5-lactone 6-phosphate + NADPH + H+ (R02736, EC 1.1.1.363, 1.1.1.49). Catalysed by glucose-6-phosphate 1-dehydrogenase: zwf (AVXHC19_09430).
- D-Glucono-1,5-lactone 6-phosphate <=> 6-Phospho-D-gluconate. D-Glucono-1,5-lactone 6-phosphate + H2O <=> 6-Phospho-D-gluconate (R02035, EC 3.1.1.31). Catalysed by 6-phosphogluconolactonase: AVXHC19_22770.
- beta-D-Glucose 6-phosphate <=> D-Glucono-1,5-lactone 6-phosphate. beta-D-Glucose 6-phosphate + NAD+ <=> D-Glucono-1,5-lactone 6-phosphate + NADH + H+ (R10907, EC 1.1.1.363). Catalysed by glucose-6-phosphate 1-dehydrogenase: zwf.
- alpha-D-Glucose 6-phosphate <=> beta-D-Fructose 6-phosphate (R02740, EC 5.3.1.9). Catalysed by glucose-6-phosphate isomerase: pgi.
- alpha-D-Glucose 6-phosphate <=> D-Fructose 6-phosphate (R13199, EC 5.3.1.9). Catalysed by glucose-6-phosphate isomerase: pgi.
- D-Glucose 6-phosphate <=> D-Fructose 6-phosphate (R00771, EC 5.3.1.9). Catalysed by glucose-6-phosphate isomerase: pgi.
- Starch <=> Maltose + Dextrin. Starch <=> Dextrin + Maltose (R02112, EC 3.2.1.1). Catalysed by maltose alpha-D-glucosyltransferase / alpha-amylase: treS (AVXHC19_32740).
- Maltodextrin <=> Maltose. Maltodextrin + H2O <=> Maltose (R11262, EC 3.2.1.1). Catalysed by maltose alpha-D-glucosyltransferase / alpha-amylase: treS.
- Succinate <=> Succinyl-CoA. ATP + Succinate + CoA <=> ADP + Orthophosphate + Succinyl-CoA (R00405, EC 6.2.1.5). Catalysed by succinyl-CoA synthetase alpha subunit: sucD (AVXHC19_47700); succinyl-CoA synthetase beta subunit: sucC (AVXHC19_47710).
- Succinate <=> Fumarate. Quinone + Succinate <=> Hydroquinone + Fumarate (R02164, EC 1.3.5.1). Catalysed by succinate dehydrogenase flavoprotein subunit: sdhA (AVXHC19_31010); succinate dehydrogenase cytochrome b subunit: sdhC (AVXHC19_30990); succinate dehydrogenase membrane anchor subunit: sdhD (AVXHC19_31000).
- L-Threonine <=> Glycine. L-Threonine <=> Glycine + Acetaldehyde (R00751, EC 4.1.2.48). Catalysed by threonine aldolase: ltaE (AVXHC19_06350).
- L-Threonine <=> 2-Oxobutanoate. L-Threonine <=> 2-Oxobutanoate + Ammonia (R00996, EC 4.3.1.19). Catalysed by threonine dehydratase: AVXHC19_01940.
- Penicillin <=> Penicilloic acid. Penicillin + H2O <=> Penicilloic acid (R06363, EC 3.5.2.6). Catalysed by beta-lactamase class A: blaBOR (AVXHC19_27730).
- Fe-coproporphyrin III <=> Coproporphyrin III. Fe-coproporphyrin III + 2 H+ <=> Coproporphyrin III + Fe2+ (R11329, EC 4.99.1.9). Catalysed by protoporphyrin/coproporphyrin ferrochelatase: hemH.
- Aminofructose 6-phosphate <=> Iminoerythrose 4-phosphate. Aminofructose 6-phosphate + D-Ribose 5-phosphate <=> Iminoerythrose 4-phosphate + Sedoheptulose 7-phosphate (R06590, EC 2.2.1.1). Catalysed by transketolase: tkt.
- AMP <=> ADP. ATP + AMP <=> 2 ADP (R00127, EC 2.7.4.3). Catalysed by adenylate kinase: adk (AVXHC19_27640).
- IMP <=> 1-(5'-Phosphoribosyl)-5-formamido-4-imidazolecarboxamide. IMP + H2O <=> 1-(5'-Phosphoribosyl)-5-formamido-4-imidazolecarboxamide (R01127, EC 3.5.4.10). Catalysed by phosphoribosylaminoimidazolecarboxamide formyltransferase / IMP cyclohydrolase: purH (AVXHC19_08910).
- IMP <=> Xanthosine 5'-phosphate. IMP + NAD+ + H2O <=> Xanthosine 5'-phosphate + NADH + H+ (R01130, EC 1.1.1.205). Catalysed by IMP dehydrogenase: guaB (AVXHC19_19650).
- Xanthosine 5'-phosphate <=> Xanthosine. Xanthosine 5'-phosphate + H2O <=> Xanthosine + Orthophosphate (R02719, EC 3.1.3.5). Catalysed by 5'/3'-nucleotidase: surE (AVXHC19_15230); 5'-nucleotidase / UDP-sugar diphosphatase: nadN (AVXHC19_40770).
- Sulfate <=> Adenylyl sulfate. ATP + Sulfate <=> Diphosphate + Adenylyl sulfate (R00529, EC 2.7.7.4). Catalysed by sulfate adenylyltransferase subunit 2: cysD (AVXHC19_23540).
- L-Asparagine <=> L-Aspartate. ATP + L-Aspartate + L-Glutamine + H2O <=> AMP + Diphosphate + L-Asparagine + L-Glutamate (R00578, EC 6.3.5.4). Catalysed by asparagine synthase (glutamine-hydrolysing): AVXHC19_11190.
- N-Acetylornithine <=> L-Ornithine. N-Acetylornithine + H2O <=> Acetate + L-Ornithine (R00669, EC 3.5.1.16). Catalysed by acetylornithine deacetylase: argE (AVXHC19_07240).
- Ethanol <=> Acetaldehyde. Ethanol + NAD+ <=> Acetaldehyde + NADH + H+ (R00754, EC 1.1.1.1). Catalysed by S-(hydroxymethyl)glutathione dehydrogenase / alcohol dehydrogenase: AVXHC19_31090; alcohol dehydrogenase, propanol-preferring: adhP (AVXHC19_21450).
- 5-Phosphoribosylamine <=> 5-Phospho-alpha-D-ribose 1-diphosphate. 5-Phosphoribosylamine + Diphosphate + L-Glutamate <=> L-Glutamine + 5-Phospho-alpha-D-ribose 1-diphosphate + H2O (R01072, EC 2.4.2.14). Catalysed by amidophosphoribosyltransferase: purF (AVXHC19_19040).
- Apo-[acyl-carrier protein] <=> Acyl-carrier protein. CoA + Apo-[acyl-carrier protein] <=> Adenosine 3',5'-bisphosphate + Acyl-carrier protein (R01625, EC 2.7.8.7). Catalysed by holo-[acyl-carrier protein] synthase: acpS (AVXHC19_12440).
- 5-Phosphoribosylamine <=> 5'-Phosphoribosylglycinamide. ATP + 5-Phosphoribosylamine + Glycine <=> ADP + Orthophosphate + 5'-Phosphoribosylglycinamide (R04144, EC 6.3.4.13). Catalysed by phosphoribosylamine---glycine ligase: purD (AVXHC19_21810).
- 5'-Phosphoribosylglycinamide <=> 5'-Phosphoribosyl-N-formylglycinamide. 10-Formyltetrahydrofolate + 5'-Phosphoribosylglycinamide <=> Tetrahydrofolate + 5'-Phosphoribosyl-N-formylglycinamide (R04325, EC 2.1.2.2). Catalysed by phosphoribosylglycinamide formyltransferase 1: purN (AVXHC19_34380).
- 5'-Phosphoribosyl-N-formylglycinamide <=> 2-(Formamido)-N1-(5'-phosphoribosyl)acetamidine. ATP + 5'-Phosphoribosyl-N-formylglycinamide + L-Glutamine + H2O <=> ADP + Orthophosphate + 2-(Formamido)-N1-(5'-phosphoribosyl)acetamidine + L-Glutamate (R04463, EC 6.3.5.3). Catalysed by phosphoribosylformylglycinamidine synthase: purL (AVXHC19_23130).
- 2-(Formamido)-N1-(5'-phosphoribosyl)acetamidine <=> Aminoimidazole ribotide. ATP + 2-(Formamido)-N1-(5'-phosphoribosyl)acetamidine <=> ADP + Orthophosphate + Aminoimidazole ribotide (R04208, EC 6.3.3.1). Catalysed by phosphoribosylformylglycinamidine cyclo-ligase: purM (AVXHC19_33290).
- 5-Carboxyamino-1-(5-phospho-D-ribosyl)imidazole <=> 1-(5-Phospho-D-ribosyl)-5-amino-4-imidazolecarboxylate (R07405, EC 5.4.99.18). Catalysed by 5-(carboxyamino)imidazole ribonucleotide mutase: purE (AVXHC19_46440).
- 1-(5'-Phosphoribosyl)-5-amino-4-(N-succinocarboxamide)-imidazole <=> 1-(5'-Phosphoribosyl)-5-amino-4-imidazolecarboxamide. 1-(5'-Phosphoribosyl)-5-amino-4-(N-succinocarboxamide)-imidazole <=> Fumarate + 1-(5'-Phosphoribosyl)-5-amino-4-imidazolecarboxamide (R04559, EC 4.3.2.2). Catalysed by adenylosuccinate lyase: purB_3 (AVXHC19_47540).
- 1-(5'-Phosphoribosyl)-5-amino-4-imidazolecarboxamide <=> 1-(5'-Phosphoribosyl)-5-formamido-4-imidazolecarboxamide. 10-Formyltetrahydrofolate + 1-(5'-Phosphoribosyl)-5-amino-4-imidazolecarboxamide <=> Tetrahydrofolate + 1-(5'-Phosphoribosyl)-5-formamido-4-imidazolecarboxamide (R04560, EC 2.1.2.3). Catalysed by phosphoribosylaminoimidazolecarboxamide formyltransferase / IMP cyclohydrolase: purH.
- 2-Octaprenyl-6-methoxy-1,4-benzoquinone <=> 2-Octaprenyl-3-methyl-6-methoxy-1,4-benzoquinone. 2-Octaprenyl-6-methoxy-1,4-benzoquinone + S-Adenosyl-L-methionine <=> 2-Octaprenyl-3-methyl-6-methoxy-1,4-benzoquinone + S-Adenosyl-L-homocysteine (R04990). Catalysed by demethylmenaquinone methyltransferase / 2-methoxy-6-polyprenyl-1,4-benzoquinol methylase: ubiE.
- UDP-glucose <=> D-Glucose 1-phosphate. UTP + D-Glucose 1-phosphate <=> Diphosphate + UDP-glucose (R00289, EC 2.7.7.9). Catalysed by UTP--glucose-1-phosphate uridylyltransferase: galU (AVXHC19_33100).
- alpha,alpha'-Trehalose 6-phosphate <=> alpha,alpha-Trehalose. alpha,alpha'-Trehalose 6-phosphate + H2O <=> alpha,alpha-Trehalose + Orthophosphate (R02778, EC 3.1.3.12). Catalysed by trehalose 6-phosphate phosphatase: otsB (AVXHC19_42400).
- Prephytoene diphosphate <=> all-trans-Phytoene + Diphosphate (R07270, EC 2.5.1.32). Catalysed by 15-cis-phytoene synthase: hpnD.

## Other genes on the map
- plsX (AVXHC19_12260): phosphate acyltransferase [K03621; EC 2.3.1.274]
- AVXHC19_09510: L-iditol 2-dehydrogenase [K08261; EC 1.1.99.21, 1.1.99.22]
- pvdA (AVXHC19_37940): L-ornithine N5-monooxygenase [K10531; EC 1.14.13.195, 1.14.13.196]

## Modules complete in this genome
- Valine/isoleucine biosynthesis, pyruvate => valine / 2-oxobutanoate => isoleucine (M00019)
- Cysteine biosynthesis, serine => cysteine (M00021)
- Shikimate pathway, phosphoenolpyruvate + erythrose-4P => chorismate (M00022)
- Tryptophan biosynthesis, chorismate => tryptophan (M00023)
- Phenylalanine biosynthesis, chorismate => phenylpyruvate => phenylalanine (M00024)
- Riboflavin biosynthesis, plants and bacteria, GTP => riboflavin/FMN/FAD (M00125)
- Histidine biosynthesis, PRPP => histidine (M00026)
- Glyoxylate cycle (M00012)
- Heme biosynthesis, plants and bacteria, glutamate => heme (M00121)
- Trehalose biosynthesis, D-glucose-1P => trehalose (M00565)
- Leucine biosynthesis, 2-oxoisovalerate => 2-oxoisocaproate (M00432)
- dTDP-L-Rha biosynthesis, Glc-1P => dTDP-L-Rha (M00793)
